Glutamate metabolism in Escherichia coli DEC9B
Subsystem of AGORA2 Escherichia coli DEC9B, a genome-scale metabolic model of Escherichia coli DEC9B, version 2.01. It holds 11 reactions and 22 genes.

- D-Glutamate <-> 5-Oxo-D-proline + H2O in the cytosol. D-Glutamate hydro-lyase (cyclizing), encoded by BD08_RS09835.
- D-Glutamate <-> L-glutamate in the cytosol. glutamate racemase (EC 5.1.1.3), encoded by (BD08_RS02690 or WP_000201827.1) or (WP_001160654.1 or BD08_RS03270).
- 4-Aminobutanoate + 2-Oxoglutarate <-> L-glutamate + Succinic semialdehyde in the cytosol. 4-aminobutyrate transaminase (EC 2.6.1.19), encoded by BD08_RS17395 or BD08_RS09495.
- ATP + L-glutamate + H+ <-> ADP + L-Glutamyl 1-phosphate in the cytosol. ATP:L-glutamate 1-phosphotransferase, encoded by BD08_RS08135 or WP_000111269.1.
- ATP + L-glutamate + Ammonium -> ADP + L-glutamine + H+ + phosphate in the cytosol. Glutamine Synthetase (EC 6.3.1.2), encoded by WP_001271717.1 or BD08_RS02970.
- L-glutamine + H2O -> L-glutamate + Ammonium in the cytosol. glutaminase (EC 1.4.1.13, 1.4.7.1, 3.5.1.2, 3.5.1.38, 4.3.3.6, 6.3.4.2, 6.3.5.2, 6.3.5.4, 6.3.5.5), encoded by BD08_RS21425 or BD08_RS16515 or WP_000883047.1.
- L-glutamate + H+ -> 4-Aminobutanoate + CO2 in the cytosol. Glutamate Decarboxylase (EC 4.1.1.15), encoded by (BD08_RS05045 or BD08_RS16665) or WP_001295380.1.
- L-glutamate + H2O + NADP+ <-> 2-Oxoglutarate + H+ + NADPH + Ammonium in the cytosol. glutamate dehydrogenase (NADP) (EC 1.4.1.4), encoded by BD08_RS15025.
- 2 L-glutamate + NADP+ <-> 2-Oxoglutarate + L-glutamine + H+ + NADPH in the cytosol. L-Glutamate:NADP+ oxidoreductase (transaminating) (EC 1.4.1.13), encoded by BD08_RS06455 and (BD08_RS06450 or BD08_RS09780).
- 1-Pyrroline-5-carboxylate + 2 H2O + NAD+ -> L-glutamate + H+ + NADH in the cytosol. 1-pyrroline-5-carboxylate dehydrogenase (EC 1.5.1.12), encoded by BD08_RS18865.
- L-Glutamate 5-semialdehyde + H2O + NAD+ -> L-glutamate + 2 H+ + NADH in the cytosol. 1-pyrroline-5-carboxylate dehydrogenase (EC 1.5.1.12), encoded by BD08_RS18865.